Bacteroides pectinophilus ATCC 43243 (cgj-tang/MAMBO_MCMC_run): genome-scale metabolic model of [Bacteroides] pectinophilus ATCC 43243
File Eubacterium_19.xml in the GitHub repository cgj-tang/MAMBO_MCMC_run.

The model has 935 reactions, 887 metabolites and 640 genes. Metabolites by compartment: cytosol 793, extracellular 94.
The model file names no subsystems; reactions are grouped by the subsystem or pathway that their identifiers have in BiGG, VMH, KEGG or MetaCyc, so a group may be only a fragment of its pathway.

Subsystems (reactions, genes):
- Glycerophospholipid metabolism: 131, 12
- Exchange and demand reactions: 94, 0
- Fatty acid synthesis: 62, 9
- Transport, extracellular: 60, 40
- Cofactor and Prosthetic Group Biosynthesis: 54, 44
- Cell Envelope Biosynthesis: 44, 26
- Nucleotide Salvage Pathway: 44, 28
- Transport: 40, 46
- Alternate Carbon Metabolism: 32, 42
- Lipopolysaccharide Biosynthesis / Recycling: 27, 5
- Arginine and proline metabolism: 21, 31
- Purine and Pyrimidine Biosynthesis: 21, 34
- Valine, leucine, and isoleucine metabolism: 19, 20
- Tyrosine, Tryptophan, and Phenylalanine Metabolism: 17, 20
- Glycolysis / Gluconeogenesis: 16, 19
- Peptide metabolism: 15, 4
- Exchange/demand reaction: 12, 116
- Pyruvate metabolism: 11, 17
- Nucleotide interconversion: 11, 11
- Threonine and Lysine Metabolism: 11, 15
- Pentose phosphate pathway: 11, 14
- Folate Metabolism: 10, 8
- Vitamins and Cofactor Biosynthesis: 8, 9
- Methionine and cysteine metabolism: 7, 10
- Reactions with no subsystem: 7, 7
- Alanine and Aspartate Metabolism: 7, 13
- Aminosugar metabolism: 6, 9
- Histidine metabolism: 6, 4
- Cell wall biosynthesis: 6, 9
- Methionine Metabolism: 5, 9
- Porphyrin and chlorophyll metabolism: 5, 6
- Terpenoid backbone biosynthesis: 5, 5
- Lysine metabolism: 4, 1
- Purine catabolism: 4, 1
- Cysteine Metabolism: 4, 7
- Glycine, serine, alanine, and threonine metabolism: 4, 4
- Oxidative Phosphorylation: 4, 4
- Lipopolysaccharide biosynthesis: 4, 3
- Fatty acid activation: 4, 3
- Citric Acid Cycle: 4, 6
- Glycine and Serine Metabolism: 4, 3
- Glutamate metabolism: 4, 12
- Peptidoglycan Metabolism: 4, 4
- Membrane Lipid Metabolism: 3, 3
- Nucleotide Metabolism: 3, 3
- NAD Metabolism: 3, 2
- Amino Acid Metabolism: 2, 4
- Vitamin B12 metabolism: 2, 2
- Thiamine metabolism: 2, 2
- Peptidoglycan biosynthesis: 2, 2
- Phenylalanine, tyrosine and tryptophan biosynthesis: 2, 3
- Biotin metabolism: 2, 3
- Nitrogen metabolism: 2, 0
- Pyrimidine metabolism: 2, 2
- COA SYNTHESIS: 2, 3
- Fructose and mannose metabolism: 2, 2
- Starch and sucrose metabolism: 2, 5
- Purine synthesis: 2, 2
- Anaplerotic Reactions: 2, 2
- Pyrimidine synthesis: 2, 1
- Gluconeogenesis: 2, 0
- Pyrimidine catabolism: 2, 2
- Pentose and glucuronate interconversions: 2, 3
- Tryptophan metabolism: 2, 2
- Energy Production and Conversion: 1, 2
- Vitamin B6 metabolism: 1, 0
- Respiration: 1, 18
- Glyoxylate and dicarboxylate metabolism: 1, 1
- Fatty Acid Degradation: 1, 3
- Cholesterol metabolism: 1, 1
- Galactose metabolism: 1, 0
- Alternate Carbon and Nitrogen source, Dipeptide Metabolism: 1, 4
- Teichoic acid biosynthesis: 1, 1
- Amino acids and related molecules: 1, 1
- Phenylalanine metabolism: 1, 1
- Methylglyoxal Metabolism: 1, 1
- Nicotinate and nicotinamide metabolism: 1, 1
- Purine metabolism: 1, 0
- Cofactor biosynthesis: Vitamin B12: 1, 1
- Plant polysaccharide degradation: 1, 0
- CoA Biosynthesis: 1, 0
- Nucleotides: 1, 2
- Cofactor and Prosthetic Group Metabolism: 1, 2
- Sulfur metabolism: 1, 2
- Aminosugars metabolism: 1, 4

Biomass reaction biomass0: 0.0078094 acyl carrier protein + 0.029088 Peptidoglycan polymer (n subunits) + 0.50006 L-alanine + 0.0078094 S-Adenosyl-L-methionine + 0.28827 L-argininium(1+) + 0.23468 L-asparagine + 0.23468 L-aspartate(1-) + 40.1701 ATP + 0.0078094 calcium(2+) + 0.0078094 Chloride + 0.0078094 Coenzyme A + 0.0078094 Co2+ + 0.029088 core oligosaccharide lipid A + 0.12988 CTP + 0.0078094 Cu2+ + 0.08898 L-cysteine + 0.011747 dATP + 0.011747 dCTP + 0.011747 dGTP + DNA replication + 0.011747 dTTP + 0.0078094 Flavin adenine dinucleotide oxidized + 0.0078094 Fe2+ + 0.0078094 Fe3+ + 0.25601 L-glutamine + 0.25601 L-glutamate(1-) + 0.5958 Glycine + 0.2091 GTP + 34.7965 Water + 0.092623 L-histidine + 0.28255 L-isoleucine + 0.0078094 potassium + 0.43866 L-leucine + 0.33355 L-lysinium(1+) + 0.14934 L-methionine + 0.0078094 magnesium + 0.0078094 Mn2+ + 0.0078094 Nicotinamide adenine dinucleotide + 0.0078094 Nicotinamide adenine dinucleotide phosphate + 0.18056 L-phenylalanine + 0.21543 L-proline + Protein biosynthesis + 0.0078094 Pyridoxal 5'-phosphate + 0.0078094 Riboflavin + RNA transcription + 0.2097 L-serine + 0.0078094 sulfate + 0.24665 L-threonine + 0.055157 L-tryptophan + 0.13425 L-tyrosine + 0.029088 Undecaprenyl diphosphate + 0.14027 UTP + 0.4116 L-valine + 0.0078094 Zinc => 0.029088 Peptidoglycan polymer (n-1 subunits) + 40 ADP + 0.0078094 apoprotein + Produced biomass + 40 proton + 39.9922 hydrogenphosphate + 0.6024 Diphosphate